Folate Metabolism in an organism or community that the file does not name
Subsystem of gapfilled (petemeng/metagenomics-best-practices), a genome-scale metabolic model of an organism or community that the file does not name. It holds 14 reactions and 22 genes.
The model file names no subsystems; reactions are grouped by the subsystem or pathway that their identifiers have in BiGG, VMH, KEGG or MetaCyc, so a group may be only a fragment of its pathway.

1. Alkaline phosphatase  Dihydroneopterin (AKP1), EC 3.1.3.1
   2-Amino-4-hydroxy-6-(erythro-1,2,3-trihydroxypropyl)dihydropteridine triphosphate + 3 H2O → Dihydroneopterin + 2 H+ + 3 Phosphate  (cytosol)
   Genes: SGB_021__k141_52386_5 or SGB_021__k141_56605_1

2. Folate reductase (FOLR2), EC 1.5.1.3
   Folate + Nicotinamide adenine dinucleotide phosphate - reduced + H+ → 7,8-Dihydrofolate + Nicotinamide adenine dinucleotide phosphate  (cytosol)
   Genes: SGB_021__k141_20368_12

3. Glycolaldehyde dehydrogenase (GCALDD), EC 1.2.1.21
   Glycolaldehyde + H2O + Nicotinamide adenine dinucleotide → Glycolate + 2 H+ + Nicotinamide adenine dinucleotide - reduced  (cytosol)
   Genes: SGB_021__k141_40548_2 or SGB_021__k141_45155_50

4. 2-amino-4-hydroxy-6-hydroxymethyldihydropteridine diphosphokinase (HPPK)
   2 Amino 4 hydroxy 6 hydroxymethyl 7 8 dihydropteridine + ATP → 2 Amino 4 hydroxy 6 hydroxymethyl 7 8 dihydropteridine diphosphate + AMP + H+  (cytosol)
   Genes: SGB_021__k141_45018_18

5. Dihydropteroate synthase (FOLD3), EC 2.5.1.15
   2 Amino 4 hydroxy 6 hydroxymethyl 7 8 dihydropteridine diphosphate + 4-Aminobenzoate → Dihydropteroate + Diphosphate  (cytosol)
   Genes: SGB_021__k141_46618_2 or SGB_021__k141_55961_7

6. Aminomethyltransferase (FOMETRi), EC 2.1.2.10
   5-Formyltetrahydrofolate + H+ → H2O + 5,10-Methenyltetrahydrofolate  (cytosol)
   Genes: SGB_021__k141_39540_4

7. Methenyltetrahydrofolate cyclohydrolase (MTHFC), EC 1.5.1.15, 3.5.4.9
   H2O + 5,10-Methenyltetrahydrofolate ⇌ 10-Formyltetrahydrofolate + H+  (cytosol)
   Genes: SGB_021__k141_10506_6

8. Formyltetrahydrofolate deformylase (FTHFD), EC 3.5.1.10
   10-Formyltetrahydrofolate + H2O → Formate + H+ + 5,6,7,8-Tetrahydrofolate  (cytosol)
   Genes: SGB_021__k141_11930_3

9. Glycine Cleavage System (GLYCL), EC 1.4.4.2, 1.8.1.4, 2.1.2.10
   Glycine + Nicotinamide adenine dinucleotide + 5,6,7,8-Tetrahydrofolate → CO2 + 5,10-Methylenetetrahydrofolate + Nicotinamide adenine dinucleotide - reduced + Ammonium  (cytosol)
   Genes: SGB_021__k141_50809_2 or (SGB_021__k141_29315_4 and SGB_021__k141_39540_3) or (SGB_021__k141_29315_4 and SGB_021__k141_39540_4) or (SGB_021__k141_39540_3 and SGB_021__k141_51188_11) or (SGB_021__k141_50809_2 and SGB_021__k141_51188_11) or (SGB_021__k141_10811_36 and SGB_021__k141_39540_2 and SGB_021__k141_39540_4 and SGB_021__k141_41402_25)

10. Methylenetetrahydrofolate dehydrogenase (NADP) (MTHFD), EC 1.5.1.5
   5,10-Methylenetetrahydrofolate + Nicotinamide adenine dinucleotide phosphate ⇌ 5,10-Methenyltetrahydrofolate + Nicotinamide adenine dinucleotide phosphate - reduced  (cytosol)
   Genes: SGB_021__k141_10506_6

11. Tetrahydrofolate aminomethyltransferase (THFAT), EC 2.1.2.10
   H2O + 5,10-Methenyltetrahydrofolate → 5-Formyltetrahydrofolate + H+  (cytosol)
   Genes: SGB_021__k141_15620_8

12. 5 formethyltetrahydrofolate cyclo ligase (FTHFCL), EC 6.3.3.2
   5-Formyltetrahydrofolate + ATP → ADP + 5,10-Methenyltetrahydrofolate + Phosphate  (cytosol)
   Genes: SGB_021__k141_40140_3

13. Methylenetetrahydrofolate dehydrogenase  NAD (MTHFD2i), EC 1.5.1.15
   5,10-Methylenetetrahydrofolate + Nicotinamide adenine dinucleotide → 5,10-Methenyltetrahydrofolate + Nicotinamide adenine dinucleotide - reduced  (cytosol)
   Genes: SGB_021__k141_52122_11

14. 5,10-methylenetetrahydrofolate reductase (NADH) (MTHFR2), EC 1.5.1.20
   2 H+ + 5,10-Methylenetetrahydrofolate + Nicotinamide adenine dinucleotide - reduced → 5-Methyltetrahydrofolate + Nicotinamide adenine dinucleotide  (cytosol)
   Genes: SGB_021__k141_41402_4

Genes: SGB_021__k141_52386_5, SGB_021__k141_56605_1, SGB_021__k141_46618_2, SGB_021__k141_55961_7, SGB_021__k141_20368_12, SGB_021__k141_39540_4, SGB_021__k141_40140_3, SGB_021__k141_11930_3, SGB_021__k141_40548_2, SGB_021__k141_45155_50, SGB_021__k141_50809_2, SGB_021__k141_29315_4, SGB_021__k141_39540_3, SGB_021__k141_51188_11, SGB_021__k141_10811_36, SGB_021__k141_39540_2, SGB_021__k141_41402_25, SGB_021__k141_45018_18, SGB_021__k141_10506_6, SGB_021__k141_52122_11, SGB_021__k141_41402_4, SGB_021__k141_15620_8